Inositol phosphate metabolism in Escherichia coli C 34666
Subsystem of AGORA2 Escherichia coli C 34666, a genome-scale metabolic model of Escherichia coli C 34666, version 2.01. It holds 11 reactions and 9 genes.

reaction | equation | compartment | EC | gene rule | PMID
HMR_6549: 1-Phosphatidyl-1D-Myo-Inositol-3, 4-Bisphosphate 4-Phosphohydrolase | H2O + 1-phosphatidyl-1D-myo-inositol 3,4-bisphosphate(5-) -> 1-phosphatidyl-1D-myo-inositol 3-phosphate(3-) + phosphate | cytosol | 3.1.3.66 | ECC34666_RS01170 | -
MI145PK: Inositol-1, 4, 5-Trisphosphate 3-Kinase | ATP + 1D-myo-inositol 1,4,5-trisphosphate(6-) -> ADP + H+ + 1D-myo-inositol 1,3,4,5-tetrakisphosphate(8-) | cytosol | - | ECC34666_RS18450 or WP_000570540.1 | -
MI1345PP: Inositol-1, 3, 4, 5-Trisphosphate 5-Phosphatase | H2O + 1D-myo-inositol 1,3,4,5-tetrakisphosphate(8-) -> 1D-myo-inositol 1,3,4-trisphosphate(6-) + phosphate | cytosol | - | WP_000589409.1 | -
MI145PP: Inositol-1, 4, 5-Trisphosphate 5-Phosphatase | H2O + 1D-myo-inositol 1,4,5-trisphosphate(6-) -> (1R,2R,3R,4R,5R,6S)-2,3,5,6-tetrahydroxy-4-(phosphonatooxy)cyclohexyl phosphate + phosphate | cytosol | - | WP_000589409.1 | -
MI1PP: Myo-Inositol 1-Phosphatase | H2O + 1D-myo-inositol 1-phosphate(2-) -> myo-inositol + phosphate | cytosol | 3.1.3.25 | ECC34666_RS09725 | -
MI34PP: Inositol-3, 4-Bisphosphate 4-Phosphatase | H2O + 1D-myo-Inositol 3,4-bisphosphate -> 1D-myo-inositol 3-phosphate(2-) + phosphate | cytosol | 3.1.3.66 | ECC34666_RS01170 | -
MI3PP: Myo-Inositol 3-Phosphatase | H2O + 1D-myo-inositol 3-phosphate(2-) -> myo-inositol + phosphate | cytosol | 3.1.3.25 | ECC34666_RS09725 | -
MI4PP: Myo-Inositol 4-Phosphatase | H2O + 1D-myo-inositol 4-phosphate(2-) -> myo-inositol + phosphate | cytosol | 3.1.3.25 | ECC34666_RS09725 | -
MINOHPPH: myo-Inositol-hexakisphosphate 6-phosphohydrolase | H2O + myo-inositol hexakisphosphate(12-) <-> myo-inositol 1,3,4,5,6-pentakisphosphate(10-) + phosphate | cytosol | - | ECC34666_RS22865 | -
PITPPH: Phosphatidylinositol-3,4,5-trisphosphate 3-phosphohydrolase | H2O + 1-phosphatidyl-1D-myo-inositol 3,4,5-trisphosphate(7-) <-> phosphatidylinositol 4,5-bisphosphate + phosphate | cytosol | - | WP_001373932.1 | -
PMIPPT: ATP:1-phosphatidyl-1D-myo-inositol-4-phosphate 5-phosphotransferase | ATP + 1-phosphatidyl-1D-myo-inositol 4-phosphate(3-) <-> ADP + H+ + phosphatidylinositol 4,5-bisphosphate | cytosol | - | WP_000193393.1 or WP_000818618.1 | -